A KEGG organism pathway
Organism: Lentibacter algarum (Prokaryotes > Bacteria > Alphaproteobacteria > Lentibacter)
Derived from the reference map by orthology, which does not show that the pathway is active here.

## Reactions
* Sulfate => Adenylyl sulfate. ATP + Sulfate <=> Diphosphate + Adenylyl sulfate (R00529, EC 2.7.7.4). Catalysed by sulfate adenylyltransferase: LentiSH36_00394.
* 3'-Phosphoadenylyl sulfate => Sulfite. Thioredoxin + 3'-Phosphoadenylyl sulfate <=> Thioredoxin disulfide + Sulfite + Adenosine 3',5'-bisphosphate (R02021, EC 1.8.4.8). Catalysed by phosphoadenosine phosphosulfate reductase: cysH (LentiSH36_01454).
* Sulfite => Hydrogen sulfide. Hydrogen sulfide + 3 NADP+ + 3 H2O <=> Sulfite + 3 NADPH + 3 H+ (R00858, EC 1.8.1.2). Catalysed by sulfite reductase (NADPH) hemoprotein beta-component: LentiSH36_01453.
* Thiosulfate => Sulfate. Thiosulfate + 5 H2O + 8 Ferricytochrome c <=> 2 Sulfate + 8 Ferrocytochrome c + 10 H+ (R10151). Catalysed by L-cysteine S-thiosulfotransferase: soxA2 (LentiSH36_01645); L-cysteine S-thiosulfotransferase: soxX (LentiSH36_01648); S-sulfosulfanyl-L-cysteine sulfohydrolase: soxB2 (LentiSH36_01644); sulfane dehydrogenase subunit SoxC: soxC (LentiSH36_01008); sulfur-oxidizing protein SoxY: soxY (LentiSH36_01647); sulfur-oxidizing protein SoxZ: soxZ (LentiSH36_01646); S-disulfanyl-L-cysteine oxidoreductase SoxD: soxD2 (LentiSH36_01009).
* Hydrogen sulfide => Sulfur. Hydrogen sulfide + 2 Ferricytochrome c <=> Sulfur + 2 Ferrocytochrome c + 2 H+ (R09499, EC 1.8.2.3). Catalysed by sulfide dehydrogenase [flavocytochrome c] flavoprotein chain: fccB (LentiSH36_01012).
* Hydrogen sulfide => L-Cysteine. O-Acetyl-L-serine + Hydrogen sulfide <=> L-Cysteine + Acetate (R00897, EC 2.5.1.47). Catalysed by cysteine synthase: cysK_1 (LentiSH36_01127), cysK_2 (LentiSH36_01696).
* Links S,S-Dimethyl-beta-propiothetin and Acrylic acid + Dimethyl sulfide. S,S-Dimethyl-beta-propiothetin <=> Dimethyl sulfide + Acrylic acid (R02574, EC 4.4.1.3). Catalysed by dimethylpropiothetin dethiomethylase: dddP (LentiSH36_01526).

The pathway described above: Sulfur cycle - Lentibacter algarum
KEGG pathway lalg01320
Class: Pathway map

## Modules complete in this genome
* Cysteine biosynthesis, serine => cysteine (M00021)
* Sulfur oxidation, SOX system, thiosulfate => sulfate (M00595)
